One subsystem of SRR9274808.asm1 (Gibbons-Lab/2021_microbiome_course_data), a genome-scale metabolic model of an organism or community that the file does not name: 4 reactions and 4 genes.
The model file names no subsystems; reactions are grouped by the subsystem or pathway that their identifiers have in BiGG, VMH, KEGG or MetaCyc, so a group may be only a fragment of its pathway.

- L-Malate + NADP+ → CO2 + NADPH + Pyruvate in the cytosol. Malic enzyme (NADP) (EC 1.1.1.40), encoded by k141_26_35.
- H2O + Diphosphate → H+ + 2 Phosphate in the cytosol. Inorganic diphosphatase (EC 3.6.1.1), encoded by k141_14_57 or k141_44_7.
- H2O + Inorganic triphosphate → H+ + Phosphate + Diphosphate in the cytosol. Inorganic triphosphatase (EC 3.6.1.25), encoded by k141_44_7.
- CO2 + H2O + Phosphoenolpyruvate → H+ + Oxaloacetate + Phosphate in the cytosol. Phosphoenolpyruvate carboxylase (EC 4.1.1.31), encoded by k141_51_33.

Subsystem: Anaplerotic Reactions